AGORA2 Staphylococcus aureus M1044: Glutamate metabolism
Organism: Staphylococcus aureus M1044
7 reactions and 8 genes.

1. 1-pyrroline-5-carboxylate dehydrogenase, EC 1.5.1.12
   1-Pyrroline-5-carboxylate + 2 H2O + NAD+ => L-glutamate + H+ + NADH  (cytosol)
   Genes: WUU_RS07415
   MetaNetX MNXR69619

2. Glutamine Synthetase, EC 6.3.1.2
   ATP + L-glutamate + Ammonium => ADP + L-glutamine + H+ + phosphate  (cytosol)
   Genes: 1169260.3.1220_18.peg
   Rhea 16172; KEGG R00253; MetaNetX MNXR100024

3. L-Glutamate:NADP+ oxidoreductase (transaminating), EC 1.4.1.13
   2 L-glutamate + NADP+ <=> 2-Oxoglutarate + L-glutamine + H+ + NADPH  (cytosol)
   Genes: WUU_RS09670 and WUU_RS09665
   MetaNetX MNXR31609

4. D-alanine transaminase, EC 2.6.1.21
   2-Oxoglutarate + D-alanine <=> D-Glutamate + Pyruvate  (cytosol)
   Genes: WUU_RS16255
   MetaNetX MNXR629

5. glutamate racemase, EC 5.1.1.3
   D-Glutamate <=> L-glutamate  (cytosol)
   Genes: 1169260.3.1055.peg
   MetaNetX MNXR31606

6. glutamate synthase (NADH2), EC 1.4.1.13
   2-Oxoglutarate + L-glutamine + H+ + NADH => 2 L-glutamate + NAD+  (cytosol)
   Genes: 1169260.3.402_1.peg or 1169260.3.403_2.peg
   MetaNetX MNXR31608

7. 1-pyrroline-5-carboxylate dehydrogenase, EC 1.5.1.12
   L-Glutamate 5-semialdehyde + H2O + NAD+ => L-glutamate + 2 H+ + NADH  (cytosol)
   Genes: WUU_RS07415
   MetaNetX MNXR32297